Model Exported from COBRA Toolbox (emilpaulitz/PCM): photorespiration
Organism: an organism or community that the file does not name
7 reactions and 11 genes.

- H2O, water + Glycine + 5,10-Methylenetetrahydrofolate <-> Serine + 5,6,7,8-Tetrahydrofolate in the chloroplast. 5,10-Methylenetetrahydrofolate:glycine hydroxymethyltransferase (EC 2.1.2.1), encoded by lcl_OU466859.2_prot_CAH2053558.1_1805.
- Nicotinamide adenine dinucleotide + (R)-N6-dihydrolipoyl-L-lysyl-(protein) <-> Nicotinamide adenine dinucleotide - reduced + H+, proton + (R)-N6-lipoyl-L-lysyl-[protein] in the chloroplast. dihydrolipoylprotein:NAD+ oxidoreductase (EC 1.8.1.4), encoded by lcl_OU466857.2_prot_CAH2038211.1_3070 and (lcl_OU466857.2_prot_CAH2035994.1_1653 or lcl_OU466859.2_prot_CAH2053482.1_1729) and (lcl_OU466857.2_prot_CAH2034948.1_1129 or lcl_OU466860.2_prot_CAH2059281.1_1130) and At4g33010.
- Glycerate [chloroplast] <-> D-glycerate [cytosol] + photorespiration exchange constraint [chloroplast]. glycerate transporter, no gene assigned.
- Glycolate [chloroplast] <-> Glycolate [cytosol] + photorespiration exchange constraint [chloroplast]. glycolate transporter, no gene assigned.
- Adenosine 5-triphosphate + Glycerate -> Adenosine 5-diphosphate + H+, proton + 3-Phosphoglycerate in the chloroplast. GCEA kinase (EC 2.7.1.31), encoded by lcl_OU466861.1_prot_CAH2067979.1_3093.
- O2, oxygen + Ribulose 1,5-bisphosphate + 3 rubisco carboxylation/oxygenation constraint -> 2 H+, proton + 3-Phosphoglycerate + 2-Phosphoglycolate in the chloroplast. RuBisCO (EC 4.1.1.39), encoded by ((lcl_OU466859.2_prot_CAH2052076.1_702 or rbcL_GeneID:32282155_ribulose) and lcl_OU466861.1_prot_CAH2065796.1_1886) or ((lcl_OU466859.2_prot_CAH2052076.1_702 or rbcL_GeneID:32282155_ribulose) and lcl_OU466861.1_prot_CAH2065796.1_1886) or ((lcl_OU466859.2_prot_CAH2052076.1_702 or rbcL_GeneID:32282155_ribulose) and lcl_OU466861.1_prot_CAH2065796.1_1886) or ((lcl_OU466859.2_prot_CAH2052076.1_702 or rbcL_GeneID:32282155_ribulose) and lcl_OU466861.1_prot_CAH2065796.1_1886).
- H2O, water + 2-Phosphoglycolate -> Orthophosphate + Glycolate in the chloroplast. 2-phosphoglycolate phosphohydrolase (EC 3.1.3.18), no gene assigned.

Genes: lcl_OU466859.2_prot_CAH2053558.1_1805, lcl_OU466857.2_prot_CAH2038211.1_3070, lcl_OU466857.2_prot_CAH2035994.1_1653, lcl_OU466859.2_prot_CAH2053482.1_1729, lcl_OU466857.2_prot_CAH2034948.1_1129, lcl_OU466860.2_prot_CAH2059281.1_1130, At4g33010, lcl_OU466861.1_prot_CAH2067979.1_3093, lcl_OU466859.2_prot_CAH2052076.1_702, rbcL_GeneID:32282155_ribulose, lcl_OU466861.1_prot_CAH2065796.1_1886